Lactobacillus crispatus strain UMNLC2 (Tjmoutinho/Lactobacillus): Sphingolipid metabolism
Organism: Lactobacillus crispatus
4 reactions and 4 genes.
The model file names no subsystems; reactions are grouped by the subsystem or pathway that their identifiers have in BiGG, VMH, KEGG or MetaCyc, so a group may be only a fragment of its pathway.

reaction | equation | compartment | EC | gene rule | PMID
rxn11567_c: beta-D-Galactosyl-1,4-beta-D-glucosylceramide galactohydrolase | H2O + LacCer ⇌ Galactose + Glucocerebroside | cytosol | 3.2.1.23 | 47770__SBML_DOTBSBML_DOT__peg_._908 | -
rxn02409_c: beta-D-Galactosyl-1,4-beta-D-glucosylceramide galactohydrolase | H2O + LacCer ⇌ beta D-Galactose + Glucocerebroside | cytosol | 3.2.1.23 | 47770__SBML_DOTBSBML_DOT__peg_._908 | -
rxn01844_c: Sphingomyelin cholinephosphohydrolase | H2O + Sphingomyelin ⇌ H+ + Ceramide + Phosphocholine | cytosol | 3.1.4.12 | 47770__SBML_DOTBSBML_DOT__peg_._1311 | -
rxn02821_c: Acylneuraminyl hydrolase | Neu5Ac + Cerebroside ⇌ H2O + GM4 | cytosol | 3.2.1.18 | 47770__SBML_DOTBSBML_DOT__peg_._1354 or 47770__SBML_DOTBSBML_DOT__peg_._1650 | -

Genes: 47770__SBML_DOTBSBML_DOT__peg_._908, 47770__SBML_DOTBSBML_DOT__peg_._1311, 47770__SBML_DOTBSBML_DOT__peg_._1354, 47770__SBML_DOTBSBML_DOT__peg_._1650